One subsystem of Core_model_1_0_0_alpha (Subasree514/Flux_Simulations), a genome-scale metabolic model of an organism or community that the file does not name: 5 reactions.

reaction | equation | compartment | EC | gene rule | PMID
ORNITHINE-GLU-AMINOTRANSFORASE-RXN:Ornithine--oxo-acid aminotransferase | 2-KETOGLUTARATE + L-ORNITHINE <-> L GLUTAMATE GAMMA SEMIALDEHYDE + L-Glutamate | mitochondrion | 2.6.1.13 | - | -
SPONTPRO-RXN:NIL | L GLUTAMATE GAMMA SEMIALDEHYDE <-> H+ + L-DELTA-PYRROLINE_5-CARBOXYLATE + H2O | mitochondrion | - | - | -
SPONTPRO-RXN:NIL | L-GLUTAMATE-GAMMA-SEMIALDEHYDE_c <-> L-DELTA1-PYRROLINE-5-CARBOXYLATE_c + H2O | cytoplasm | - | - | -
PYRROLINECARBREDUCT-RXN:Pyrroline-5-carboxylate reductase | H+ + NADPH + L-DELTA1-PYRROLINE-5-CARBOXYLATE_c -> NADP + L-Proline | cytoplasm | 1.5.1.2 | - | -
PYRROLINECARBREDUCT-RXN:Pyrroline-5-carboxylate reductase | H+ + NADH + L-DELTA1-PYRROLINE-5-CARBOXYLATE_c -> NAD + L-Proline | cytoplasm | 1.5.1.2 | - | -

Subsystem: L-proline biosynthesis III (from L-ornithine)